CoA synthesis in Pseudomonas stutzeri XLDN R
Subsystem of AGORA2 Pseudomonas stutzeri XLDN R, a genome-scale metabolic model of Pseudomonas stutzeri XLDN R, version 2.01. It holds 11 reactions and 11 genes.
Reactions are grouped by the subsystem they have in other AGORA2 strains.

reaction | equation | compartment | EC | gene rule | PMID
MOHMT: 3-methyl-2-oxobutanoate hydroxymethyltransferase | 3-methyl-2-oxobutanoate + Water + 5,10-Methylenetetrahydrofolate => 2-Dehydropantoate + 5,6,7,8-Tetrahydrofolate | cytoplasm | 2.1.2.11 | 1200345.6.2705.peg | -
DPR: 2-dehydropantoate 2-reductase | 2-Dehydropantoate + proton + Nicotinamide adenine dinucleotide phosphate - reduced => Nicotinamide adenine dinucleotide phosphate + (R)-Pantoate | cytoplasm | 1.1.1.169 | 1200345.6.1949.peg or 1200345.6.3760.peg | -
PANTS: pantothenate synthase | beta-alanine + ATP + (R)-Pantoate => AMP + proton + (R)-Pantothenate + Diphosphate | cytoplasm | 6.3.2.1 | 1200345.6.2706.peg | -
PNTK: Pantothenate Kinase | ATP + (R)-Pantothenate => D-4-Phosphopantothenate + ADP + proton | cytoplasm | 2.7.1.33 | A598_RS0100130 | -
PPNCL3: Phosphopantothenate-Cysteine Ligase | D-4-Phosphopantothenate + ATP + L-cysteine => N-((R)-4-Phosphopantothenoyl)-L-cysteine + AMP + proton + Diphosphate | cytoplasm | 6.3.2.-, 6.3.2.5 | A598_RS0118855 | -
PPCDC: Phosphopantothenoylcysteine Decarboxylase | N-((R)-4-Phosphopantothenoyl)-L-cysteine + proton => Carbon dioxide + Pantetheine 4-phosphate | cytoplasm | 4.1.1.36 | 1200345.6.3663.peg | -
PTPAT: Phosphopantetheine Adenylyltransferase (Ec 2.7.7.3) | ATP + proton + Pantetheine 4-phosphate => Dephospho-CoA + Diphosphate | cytoplasm | - | 1200345.6.398_15.peg | -
DPCOAK: Dephospho Coenzyme A Kinase | ATP + Dephospho-CoA => ADP + Coenzyme A + proton | cytoplasm | 2.7.1.24 | 1200345.6.3973_12.peg | -
r0671: (R)-4-Phosphopantothenate:L-Cysteine Ligase Ec:6.3.2.5 | D-4-Phosphopantothenate + CTP + L-cysteine => N-((R)-4-Phosphopantothenoyl)-L-cysteine + CMP + proton + Diphosphate | cytoplasm | 6.3.2.5 | 1200345.6.3663.peg | -
ACPS1: acyl-carrier protein synthase | apoprotein + Coenzyme A => acyl carrier protein + proton + adenosine 3,5-bismonophosphate(4-) | cytoplasm | 2.7.8.7 | A598_RS0110600 | -
ACPpds: [acyl-carrier-protein] phosphodiesterase | acyl carrier protein + Water => apoprotein + proton + Pantetheine 4-phosphate | cytoplasm | 3.1.4.14 | A598_RS0104340 | -